KBase model GCF_000019685.1: Terpenoid backbone biosynthesis
Organism: Borrelia duttonii Ly
10 reactions and 6 genes.
The model file names no subsystems; reactions are grouped by the subsystem or pathway that their identifiers have in BiGG, VMH, KEGG or MetaCyc, so a group may be only a fragment of its pathway.

- 2 NADPH + 2 H+ + HMG-CoA → 2 NADP + CoA + Mevalonic acid in the cytosol. (R)-Mevalonate:NADP+ oxidoreductase (CoA acylating) (EC 1.1.1.34), no gene assigned.
- ATP + Mevalonic acid ⇌ ADP + H+ + 5-phosphomevalonate in the cytosol. ATP:(R)-mevalonate 5-phosphotransferase (EC 2.7.1.36), encoded by BDU_RS03440.
- ATP + H+ + 5-phosphomevalonate ⇌ ADP + 5-diphosphomevalonate in the cytosol. ATP:(R)-5-phosphomevalonate phosphotransferase (EC 2.7.4.2), encoded by BDU_RS03435.
- ATP + 5-diphosphomevalonate → ADP + Phosphate + CO2 + Isopentenyldiphosphate in the cytosol. ATP:(R)-5-diphosphomevalonate carboxy-lyase (adding ATP; isopentenyl-diphosphate-forming) (EC 4.1.1.33), encoded by BDU_RS03430.
- Isopentenyldiphosphate + Farnesyldiphosphate → PPi + H+ + Geranylgeranyl diphosphate in the cytosol. trans,trans-Farnesyl-diphosphate:isopentenyl-diphosphate farnesyltranstransferase (EC 2.5.1.29), encoded by BDU_RS01580.
- Isopentenyldiphosphate ⇌ DMAPP in the cytosol. Isopentenyl-diphosphate delta3-delta2-isomerase (EC 5.3.3.2), encoded by BDU_RS03420.
- Isopentenyldiphosphate + DMAPP → PPi + H+ + Geranyldiphosphate in the cytosol. Dimethylallyl-diphosphate:isopentenyl-diphosphate (EC 2.5.1.1), encoded by BDU_RS01580.
- Isopentenyldiphosphate + Geranyldiphosphate → PPi + H+ + Farnesyldiphosphate in the cytosol. Geranyl-diphosphate:isopentenyl-diphosphate geranyltrans-transferase (EC 2.5.1.10), encoded by BDU_RS01580.
- 8 Isopentenyldiphosphate + Farnesyldiphosphate ⇌ 8 PPi + 8 H+ + Bactoprenyl diphosphate in the cytosol. Undecaprenyl diphosphate synthase (EC 2.5.1.31), encoded by BDU_RS00610.
- 3 Isopentenyldiphosphate + Farnesyldiphosphate → 3 PPi + 3 H+ + all-trans-Hexaprenyl diphosphate in the cytosol. (2E,6E)-farnesyl-diphosphate:isopentenyl-diphosphate farnesyltranstransferase (adding 3 isopentenyl units) (EC 2.5.1.83), no gene assigned.